A KEGG organism pathway
Organism: Xanthomonas hortorum (Prokaryotes > Bacteria > other Gammaproteobacteria > Xanthomonas)
Projected from a reference pathway through KEGG orthologs, so not all of it need apply to this organism.

Reaction sequence 1
1. D-Glucose 1-phosphate => dTDP-glucose. dTTP + D-Glucose 1-phosphate <=> Diphosphate + dTDP-glucose (R02328, EC 2.7.7.24). Catalysed by glucose-1-phosphate thymidylyltransferase: XJ27_12005.
2. dTDP-glucose => dTDP-4-oxo-6-deoxy-D-glucose. dTDP-glucose <=> dTDP-4-oxo-6-deoxy-D-glucose + H2O (R06513, EC 4.2.1.46). Catalysed by dTDP-glucose 4,6-dehydratase: XJ27_12010.
3. dTDP-4-oxo-6-deoxy-D-glucose <=> dTDP-4-dehydro-beta-L-rhamnose (R06514, EC 5.1.3.13). Catalysed by dTDP-4-dehydrorhamnose 3,5-epimerase: XJ27_03640, XJ27_12000.
4. dTDP-4-dehydro-beta-L-rhamnose => dTDP-L-rhamnose. dTDP-L-rhamnose + NADP+ <=> dTDP-4-dehydro-beta-L-rhamnose + NADPH + H+ (R02777, EC 1.1.1.133). Catalysed by dTDP-4-dehydrorhamnose reductase: XJ27_11995.

The pathway described above: Polyketide sugar unit biosynthesis - Xanthomonas hortorum
KEGG pathway xhr00523
Class: Metabolism > Metabolism of terpenoids and polyketides

Modules complete in this genome
- dTDP-L-Rha biosynthesis, Glc-1P => dTDP-L-Rha (M00793)
